KBase model GCF_000294515.1, a genome-scale metabolic model of Nocardiopsis alba ATCC BAA-2165: subsystems with one or two reactions
The model file names no subsystems; reactions are grouped by the subsystem or pathway that their identifiers have in BiGG, VMH, KEGG or MetaCyc, so a group may be only a fragment of its pathway.

Benzoate degradation
1. (S)-3-Hydroxybutanoyl-CoA:NADP+ oxidoreductase (rxn01452_c0), EC 1.1.1.157
   NADP + (S)-3-Hydroxybutyryl-CoA <-> NADPH + H+ + Acetoacetyl-CoA  (cytosol)
   Genes: B005_RS14600 and B005_RS23325
2. 4-Carboxymethylbut-3-en-4-olide enol-lactonohydrolase (rxn02144_c0), EC 3.1.1.24
   H2O + 3-oxoadipate-enol-lactone -> H+ + 3-Oxoadipate  (cytosol)
   Genes: B005_RS20425 and B005_RS03270 and B005_RS07880

Cysteine Metabolism
1. Sulfate adenyltransferase (rxn09240_c0)
   H2O + ATP + GTP + Sulfate <-> Phosphate + PPi + GDP + H+ + APS  (cytosol)
   Genes: B005_RS05225 and B005_RS05220
2. O3-acetyl-L-serine:thiosulfate 2-amino-2-carboxyethyltransferase (reducing, L-cysteine-forming) (rxn05733_c0), EC 2.5.1.47, 2.5.1.49
   H2S2O3 + O-Acetyl-L-serine + trdrd -> Acetate + H+ + Sulfite + L-Cysteine + trdox  (cytosol)
   Genes: B005_RS18915

glycerol-3-phosphate to cytochrome bo oxidase electron transfer
1. sn-glycerol 3-phosphate:ubiquinone-8 oxidoreductase (rxn08556_c0), EC 1.1.5.3, 1.1.99.5
   Glycerol-3-phosphate + Ubiquinone-8 -> Glycerone-phosphate + Ubiquinol-8  (cytosol)
   Genes: B005_RS03720
2. anaerobic glycerol-3-phosphate dehydrogenase (rxn08558_c0), EC 1.1.5.3, 1.1.99.5
   Glycerol-3-phosphate + 2-Demethylmenaquinone 8 -> Glycerone-phosphate + 2-Demethylmenaquinol 8  (cytosol)
   Genes: B005_RS03720

(aminomethyl)phosphonate degradation
1. diphosphate phosphohydrolase (rxn00001_c0), EC 3.6.1.1
   H2O + PPi -> 2 Phosphate + H+  (cytosol)
   Genes: B005_RS11580

Methionine Metabolism
1. L-Serine hydro-lyase (adding homocysteine) (rxn00953_c0), EC 4.2.1.22
   L-Serine + Homocysteine <-> H2O + Cystathionine  (cytosol)
   Genes: B005_RS13050

Ascorbate and aldarate metabolism
1. L-gulono-1,4-lactone:oxygen 2-oxidoreductase (rxn02279_c0), EC 1.1.3.8
   O2 + L-Gulonolactone -> H2O2 + L-xylo-Hexulonolactone  (cytosol)
   Genes: B005_RS14890
2. rxn00449 (rxn00449_c0), EC 1.1.3.8
   L-Ascorbate + H+ <-> L-xylo-Hexulonolactone  (cytosol)
   Genes: B005_RS14890

Taurine and hypotaurine metabolism
1. ATP:acetate phosphotransferase (rxn00225_c0), EC 2.7.2.1, 2.7.2.15
   ATP + Acetate <-> ADP + Acetylphosphate  (cytosol)
   Genes: B005_RS20905
2. Taurine, 2-oxoglutarate:O2 oxidoreductase (sulfite-forming) (rxn03630_c0), EC 1.14.11.17
   O2 + 2-Oxoglutarate + Taurine -> CO2 + Succinate + Sulfite + Aminoacetaldehyde  (cytosol)
   Genes: B005_RS03090

Polycyclic aromatic hydrocarbon degradation
1. 1-hydroxy-2-naphthoate,NADH:oxygen oxidoreductase (2-hydroxylating, decarboxylating) (rxn03906_c0), EC 1.14.13.1, 1.14.13.135
   NADH + O2 + 2 H+ + 1-Hydroxy-2-naphthoate -> H2O + NAD + CO2 + 1,2-Naphthalenediol  (cytosol)
   Genes: B005_RS03465 and B005_RS11940

Purine and Pyrimidine Biosynthesis
1. dihydroorotic acid (menaquinone-8) (rxn08336_c0), EC 1.3.3.1
   S-Dihydroorotate + Menaquinone 8 -> Orotate + Menaquinol 8  (cytosol)
   Genes: (B005_RS00270 and B005_RS00265) or B005_RS16795

Cyanoamino acid metabolism
1. (5-Glutamyl)-peptide:amino-acid 5-glutamyltransferase (rxn02791_c0), EC 2.3.2.2
   L-Glutamate + L-3-Cyanoalanine <-> H2O + gamma-Glutamyl-beta-cyanoalanine  (cytosol)
   Genes: B005_RS15780

Vitamin B12 metabolism
1. Precorrin 3A + Oxygen <=> Precorrin 3B (rxn11545_c0)
   0.5 O2 + H+ + Precorrin 3A <-> Precorrin 3B  (cytosol)
   Genes: B005_RS02900

glycerol degradation I
1. glycerol transport in/out via diffusion reversible (rxn05581_c0)
   Glycerol [cytosol] <-> Glycerol [extracellular space]
   Genes: B005_RS03710

Butirosin and neomycin biosynthesis
1. FMNH2:NAD+ oxidoreductase (rxn03974_c0), EC 1.5.1.-, 1.5.1.29, 1.5.1.39
   NADH + FMN + 2 H+ -> NAD + FMNH2  (cytosol)
   Genes: B005_RS18030 and B005_RS04000 and B005_RS23250

Teichoic acid biosynthesis
1. trans-hexaprenyltranstransferase (rxn03891_c0), EC 2.5.1.-, 2.5.1.30
   Isopentenyldiphosphate + all-trans-Hexaprenyl diphosphate -> PPi + H+ + all-trans-Heptaprenyl diphosphate  (cytosol)
   Genes: B005_RS11920

superpathway of phospholipid biosynthesis I (bacteria)
1. acyl-CoA:sn-glycerol-3-phosphate 1-O-acyltransferase (rxn10204_c0), EC 2.3.1.15
   Glycerol-3-phosphate + strcoa -> CoA + 1-octadecanoyl-sn-glycerol 3-phosphate  (cytosol)
   Genes: B005_RS05990

Carbon fixation in photosynthetic organisms
1. Sedoheptulose 1,7-bisphosphate D-glyceraldehyde-3-phosphate-lyase (rxn01334_c0), EC 4.1.2.-, 4.1.2.13
   Sedoheptulose 1,7-bisphosphate <-> Glycerone-phosphate + D-Erythrose4-phosphate  (cytosol)
   Genes: B005_RS10060
2. D-Fructose 6-phosphate:D-glyceraldehyde-3-phosphate glycolaldehyde transferase (rxn00785_c0), EC 2.2.1.1
   D-fructose-6-phosphate + Glyceraldehyde3-phosphate <-> D-Xylulose5-phosphate + D-Erythrose4-phosphate  (cytosol)
   Genes: B005_RS24875 or B005_RS05350 or B005_RS05355

Peptidoglycan Metabolism
1. Undecaprenyl-diphospho-N-acetylmuramoyl-(N-acetylglucosamine)- (rxn03406_c0), EC 6.3.1.2
   ATP + NH3 + Undecaprenyl-diphospho-N-acetylmuramoyl-(N-acetylglucosamine)-L-alanyl-D-glutamyl-L-lysyl-D-alanyl-D-alanine -> ADP + Phosphate + H+ + Undecaprenyl-diphospho-N-acetylmuramoyl-(N-acetylglucosamine)-L-alanyl-D-glutaminyl-L-lysyl-D-alanyl-D-alanine  (cytosol)
   Genes: B005_RS00650 and B005_RS00710

Aminobenzoate degradation
1. Acylamide aminohydrolase (rxn03869_c0), EC 3.5.1.4
   H2O + Benzamide -> NH3 + Benzoate  (cytosol)
   Genes: B005_RS03810
2. 4-Nitrophenyl phosphate phosphohydrolase (rxn02166_c0), EC 3.1.3.1, 3.1.3.2, 3.1.3.41
   H2O + 4-Nitrophenyl phosphate -> Phosphate + PNP  (cytosol)
   Genes: B005_RS09525

1,3-propanediol biosynthesis (engineered)
1. D-glucose transport in via proton symport (rxn05573_c0)
   D-Glucose [extracellular space] + H+ [extracellular space] <-> D-Glucose [cytosol] + H+ [cytosol]
   Genes: B005_RS21200

superoxide radicals degradation
1. Superoxide:superoxide oxidoreductase (rxn00206_c0), EC 1.15.1.1
   2 H+ + 2 O2- -> O2 + H2O2  (cytosol)
   Genes: B005_RS15875

superpathway of chorismate metabolism
1. GTP 7,8-8,9-dihydrolase (rxn00299_c0), EC 3.5.4.16
   H2O + GTP -> Formate + H+ + 7,8-Dihydroneopterin 3'-triphosphate  (cytosol)
   Genes: B005_RS11610
2. 1,4-dihydroxy-2-naphthoate octaprenyltransferase (rxn08333_c0), EC 2.5.1.74
   1-4-Dihydroxy-2-naphthoate + Farnesylfarnesylgeraniol -> CO2 + PPi + 2-Demethylmenaquinol 8  (cytosol)

Citric Acid Cycle
1. fumarate reductase (rxn08527_c0), EC 1.3.99.1
   Fumarate + Menaquinol 8 <-> Succinate + Menaquinone 8  (cytosol)
   Genes: B005_RS05005 or (B005_RS01375 and B005_RS19715) or (B005_RS05000 and B005_RS05005)
2. fumarate reductase (rxn08528_c0), EC 1.3.99.1
   Fumarate + 2-Demethylmenaquinol 8 <-> Succinate + 2-Demethylmenaquinone 8  (cytosol)
   Genes: B005_RS05005 or (B005_RS01375 and B005_RS19715) or (B005_RS05000 and B005_RS05005)

Dioxin degradation
1. salicylate,NADH:oxygen oxidoreductase (1-hydroxylating, decarboxylating) (rxn00589_c0), EC 1.14.13.1
   NADH + O2 + 2 H+ + SALC -> H2O + NAD + CO2 + Catechol  (cytosol)
   Genes: B005_RS03465 and B005_RS11940

Oxidoreduction of electron transfer metabolites
1. NADH dehydrogenase (ubiquinone-8 & 3.5 protons) (rxn10122_c0), EC 1.6.5.3
   NADH [cytosol] + 4.5 H+ [cytosol] + Ubiquinone-8 [cytosol] <-> NAD [cytosol] + 3.5 H+ [extracellular space] + Ubiquinol-8 [cytosol]
   Genes: B005_RS11875 and B005_RS11900 and B005_RS11850 and B005_RS11870 and B005_RS11895 and B005_RS11915 and B005_RS11890 and B005_RS11910 and B005_RS11865 and B005_RS11885 and B005_RS11905 and B005_RS11855 and B005_RS11860

Alanine and Aspartate Metabolism
1. D-Amino acid dehydrogenase (rxn08291_c0), EC 1.4.99.1
   H2O + FAD + H+ + D-Alanine <-> NH3 + Pyruvate + FADH2  (cytosol)
   Genes: B005_RS21225 and B005_RS07105

Lipids
1. acyl-CoA dehydrogenase (hexadecanoyl-CoA) (rxn05732_c0)
   NADH + H+ + (2E)-Hexadecenoyl-CoA -> NAD + Palmitoyl-CoA  (cytosol)
   Genes: B005_RS23970 and B005_RS06040 and B005_RS11020

glycerol degradation V
1. Phosphoenolpyruvate:glycerone phosphotransferase (rxn00745_c0), EC 2.7.1.121
   Phosphoenolpyruvate + Glycerone <-> Pyruvate + Glycerone-phosphate  (cytosol)
   Genes: B005_RS09575 or B005_RS09570

heterolactic fermentation
1. rxn11040 (rxn11040_c0), EC 1.1.1.343, 1.1.1.44
   NAD + 6-Phospho-D-gluconate <-> NADH + CO2 + D-Ribulose5-phosphate  (cytosol)
   Genes: B005_RS08895

ATP biosynthesis
1. F(1)-ATPase (rxn10042_c0), EC 3.6.3.14, 7.1.2.2
   ADP [cytosol] + Phosphate [cytosol] + 4 H+ [extracellular space] <-> H2O [cytosol] + ATP [cytosol] + 3 H+ [cytosol]
   Genes: B005_RS14540 and B005_RS14525 and B005_RS14520 and B005_RS14535 and B005_RS14530 and B005_RS14500

Biotin metabolism
1. S-Adenosyl-L-methionine:8-amino-7-oxononanoate aminotransferase (rxn02312_c0), EC 2.6.1.62
   S-Adenosyl-L-methionine + 8-Amino-7-oxononanoate <-> 7-8-Diaminononanoate + S-Adenosyl-4-methylthio-2-oxobutanoate  (cytosol)
   Genes: B005_RS14010 and B005_RS00120
2. Biotin sulfoxide reductase (rxn08179_c0)
   NADPH + H+ + d-biotin d-sulfoxide <-> H2O + NADP + BIOT  (cytosol)
   Genes: B005_RS12680

adenosylcobalamin biosynthesis II (aerobic)
1. S-adenosyl-L-methionine:uroporphyrinogen-III C-methyltransferase (rxn05005_c0), EC 2.1.1.107
   S-Adenosyl-L-methionine + UroporphyrinogenIII <-> S-Adenosyl-homocysteine + H+ + Precorrin 1  (cytosol)
   Genes: B005_RS02450
2. S-adenosyl-L-methionine:precorrin-1 C-methyltransferase (rxn05006_c0), EC 2.1.1.107
   S-Adenosyl-L-methionine + Precorrin 1 <-> S-Adenosyl-homocysteine + Precorrin 2  (cytosol)
   Genes: B005_RS02450

Butanoate metabolism
1. (R)-Malate:NAD+ oxidoreductase (decarboxylating) (rxn00160_c0), EC 1.1.1.83
   NAD + D-Malate -> NADH + CO2 + Pyruvate  (cytosol)
   Genes: B005_RS22790
2. Acetoacetate:CoA ligase (AMP-forming) (rxn00988_c0), EC 6.2.1.16
   ATP + CoA + Acetoacetate -> PPi + AMP + H+ + Acetoacetyl-CoA  (cytosol)
   Genes: (B005_RS00950 and B005_RS06350) or (B005_RS17340 and B005_RS19365 and B005_RS19195 and B005_RS19180 and B005_RS15855 and B005_RS19965 and B005_RS01900 and B005_RS07445 and B005_RS19185 and B005_RS19170 and B005_RS00420 and B005_RS21810 and B005_RS08725 and B005_RS25370 and B005_RS06350)

D-Alanine metabolism
1. alanine racemase (rxn00283_c0), EC 5.1.1.1
   L-Alanine <-> D-Alanine  (cytosol)
   Genes: B005_RS05515
2. D-AlanineD-Alanine ligase (ADP-forming) (rxn00851_c0), EC 6.3.2.4
   ATP + 2 D-Alanine -> ADP + Phosphate + H+ + Ala-Ala  (cytosol)

aerobic respiration I (cytochrome c)
1. dihydronicotinamide adenine dinucleotide-coenzyme Q reductase (rxn08975_c0), EC 1.6.5.2, 1.6.5.3, 1.6.5.9
   NADH + H+ + Ubiquinone-8 -> NAD + Ubiquinol-8  (cytosol)
   Genes: B005_RS00985 and B005_RS13005
2. fumarate reductase complex (i.e. FRD, involved in anaerobic respiration, repressed in aerobic respiration) (rxn09272_c0), EC 1.3.5.1, 1.3.99.1
   Succinate + Ubiquinone-8 <-> Fumarate + Ubiquinol-8  (cytosol)
   Genes: B005_RS05005 or (B005_RS01375 and B005_RS19715) or (B005_RS05000 and B005_RS05005)

ophiobolin F biosynthesis
1. geranylgeranyl-diphosphate:isopentenyl-diphosphate transtransferase (rxn05287_c0), EC 2.5.1.81
   Isopentenyldiphosphate + Geranylgeranyl diphosphate -> PPi + H+ + pendp  (cytosol)
   Genes: B005_RS11920

Synthesis and degradation of ketone bodies
1. (R)-3-Hydroxybutanoate:NAD+ oxidoreductase (rxn00992_c0), EC 1.1.1.30
   NAD + (R)-3-Hydroxybutanoate <-> NADH + H+ + Acetoacetate  (cytosol)
   Genes: B005_RS08740
2. (S)-3-hydroxy-3-methylglutaryl-CoA acetoacetate-lyase (acetyl-CoA-forming) (rxn00991_c0), EC 4.1.3.4
   HMG-CoA <-> Acetyl-CoA + Acetoacetate  (cytosol)
   Genes: B005_RS17645

enterobacterial common antigen biosynthesis
1. UDP-N-acetyl-D-glucosamine:undecaprenyl-phosphate N-acetyl-D-glucosamine phosphotransferase (rxn08040_c0), EC 2.7.8.33
   UDP-N-acetylglucosamine + Undecaprenylphosphate <-> UMP + Undecaprenyl diphospho N-acetyl-glucosamine  (cytosol)
   Genes: B005_RS14490

Quinone Biosynthesis
1. PPTT (rxn03892_c0), EC 2.5.1.-, 2.5.1.33
   Isopentenyldiphosphate + pendp -> PPi + H+ + all-trans-Hexaprenyl diphosphate  (cytosol)
   Genes: B005_RS11920

L-methionine salvage from L-homocysteine
1. S-methylmethionine homocysteine transmethylase (rxn08703_c0), EC 2.1.1.10
   Homocysteine + S-Methyl-L-methionine <-> 2 L-Methionine + H+  (cytosol)
   Genes: B005_RS17160

pyruvate fermentation to hexanol (engineered)
1. trans-2-hexenoyl-CoA  reductase (NAD+) (rxn10010_c0), EC 1.3.1.44
   NADH + H+ + (2E)-Hexenoyl-CoA -> NAD + Hexanoyl-CoA  (cytosol)
   Genes: B005_RS23970 and B005_RS06040 and B005_RS11020

pyruvate to cytochrome bo oxidase electron transfer
1. pyruvic (cytochrome b1) dehydrogenase (rxn09167_c0), EC 1.2.2.2, 1.2.5.1
   H2O + Pyruvate + Ubiquinone-8 -> CO2 + Acetate + Ubiquinol-8  (cytosol)
   Genes: B005_RS09125

long-chain fatty acid activation
1. acyl-coenzyme A ligase (rxn09449_c0), EC 6.2.1.3
   ATP + CoA + ocdca -> PPi + AMP + H+ + strcoa  (cytosol)
   Genes: B005_RS17340 and B005_RS19365 and B005_RS19195 and B005_RS19180 and B005_RS15855 and B005_RS19965 and B005_RS01900 and B005_RS07445 and B005_RS19185 and B005_RS19170 and B005_RS00420 and B005_RS21810 and B005_RS08725 and B005_RS25370 and B005_RS06350
2. acyl-coenzyme A ligase (rxn05736_c0), EC 6.2.1.3
   ATP + CoA + Myristic acid -> PPi + AMP + H+ + Myristoyl-CoA  (cytosol)
   Genes: B005_RS17340 and B005_RS19365 and B005_RS19195 and B005_RS19180 and B005_RS06350 and B005_RS15855 and B005_RS19965 and B005_RS01900 and B005_RS07445 and B005_RS21810 and B005_RS19170 and B005_RS00420 and B005_RS08725 and B005_RS25370 and B005_RS19185

Valine, leucine, and isoleucine metabolism
1. 3-Hydroxy-2-methylpropanoate:NAD+ oxidoreductase (rxn01480_c0), EC 1.1.1.31
   NAD + 3-Hydroxyisobutyrate <-> NADH + H+ + 3-Oxo-2-methylpropanoate  (cytosol)
   Genes: B005_RS02745 and B005_RS14600 and B005_RS24200 and B005_RS23325
2. 3-isopropylmalate dehydrogenase (rxn13022_c0)
   NAD + 2-Isopropylmalate -> NADH + CO2 + 4MOP  (cytosol)

Central Metabolism
1. 2-oxoglutarate synthase (rev) (rxn05939_c0), EC 1.2.7.3
   CO2 + H+ + Succinyl-CoA + Reducedferredoxin <-> CoA + 2-Oxoglutarate + Oxidizedferredoxin  (cytosol)
   Genes: B005_RS12050 or B005_RS12045

Carbon fixation pathways in prokaryotes
1. Succinate:(acceptor) oxidoreductase (rxn00288_c0), EC 1.3.99.1
   Fumarate + FADH2 -> FAD + Succinate + H+  (cytosol)
   Genes: (B005_RS05000 and B005_RS05005) or (B005_RS01375 and B005_RS19715)

Channel-type facilitator
1. potassium transport out via proton antiport (rxn05596_c0), EC 2.A.37.-.-
   H+ [extracellular space] + K+ [cytosol] <-> H+ [cytosol] + K+ [extracellular space]
   Genes: B005_RS15385 or (B005_RS24380 and B005_RS15380 and B005_RS24375)

Styrene degradation
1. AMID5 (rxn03839_c0), EC 3.5.1.4
   H2O + Acrylamide -> NH3 + Acrylate  (cytosol)
   Genes: B005_RS03810

Carbohydrates and related molecules
1. (R,R)-tartrate carboxy-lyase (D-glycerate-forming) (rxn01285_c0), EC 4.1.1.73
   H+ + Tartrate -> CO2 + Glycerate  (cytosol)
   Genes: B005_RS22790

trehalose biosynthesis I
1. UDPglucose:D-glucose-6-phosphate 1-alpha-D-glucosyltransferase (rxn00605_c0), EC 2.4.1.15
   UDP-glucose + D-glucose-6-phosphate <-> UDP + Trehalose 6-phosphate  (cytosol)
   Genes: B005_RS06295

Nucleotide Metabolism
1. adenylate kinase (Inorganic triphosphate) (rxn10052_c0)
   AMP + Triphosphate <-> ADP + PPi  (cytosol)
   Genes: B005_RS12405

superpathway of histidine, purine, and pyrimidine biosynthesis
1. (S)-dihydroorotate:quinone oxidoreductase (rxn08335_c0), EC 1.3.3.1, 1.3.5.2
   S-Dihydroorotate + Ubiquinone-8 -> Orotate + Ubiquinol-8  (cytosol)
   Genes: (B005_RS00270 and B005_RS00265) or B005_RS16795

Respiration
1. Ferredoxin:NADP+ oxidoreductase (rxn05937_c0), EC 1.18.1.2
   NADP + H+ + Reducedferredoxin <-> NADPH + Oxidizedferredoxin  (cytosol)
   Genes: B005_RS24220 and B005_RS23455

sedoheptulose bisphosphate bypass
1. ATP:Sedoheptulose 7-phosphate 1-phosphotransferase (rxn01343_c0), EC 2.7.1.11
   ATP + Sedoheptulose7-phosphate <-> ADP + H+ + Sedoheptulose 1,7-bisphosphate  (cytosol)
   Genes: B005_RS00370

pentose phosphate pathway (oxidative branch) I
1. D-glucose-6-phosphate:NADP+ 1-oxidoreductase (rxn00604_c0), EC 1.1.1.363, 1.1.1.49
   NADP + D-glucose-6-phosphate <-> NADPH + H+ + 6-phospho-D-glucono-1-5-lactone  (cytosol)
   Genes: B005_RS24885 and B005_RS09630 and B005_RS06275

Fatty acid activation
1. fatty-acid--CoA ligase (octadecenoate) (rxn09448_c0)
   ATP + CoA + octadecenoate -> PPi + AMP + Octadecenoyl-CoA  (cytosol)
   Genes: B005_RS17340 and B005_RS19365 and B005_RS19195 and B005_RS19180 and B005_RS06350 and B005_RS15855 and B005_RS19965 and B005_RS01900 and B005_RS07445 and B005_RS19170 and B005_RS21810 and B005_RS08725 and B005_RS00420 and B005_RS25370 and B005_RS19185

Lipid A-core biosynthesis (E. coli K-12)
1. heptosyltransferase I (LPS core synthesis) (rxn08710_c0), EC 2.4.-.-
   3 H+ + kdo2-lipid a + ADP-L-glycero-D-manno-heptose -> ADP + heptosyl-kdo2-lipidA  (cytosol)
2. heptosyltransferase II (LPS core synthesis) (rxn08711_c0), EC 2.-.-.-
   ADP-L-glycero-D-manno-heptose + heptosyl-kdo2-lipidA -> ADP + heptosyl-heptosyl-kdo2-lipidA  (cytosol)

superpathway of (Kdo)2-lipid A biosynthesis
1. D-arabinose-5-phosphate aldose-ketose-isomerase (rxn01117_c0), EC 5.3.1.13
   D-Ribulose5-phosphate -> D-Arabinose5-phosphate  (cytosol)

L-lysine biosynthesis I
1. L-Aspartate-4-semialdehyde hydro-lyase (adding pyruvate and cyclizing) (rxn01644_c0), EC 4.2.1.52
   Pyruvate + L-Aspartate4-semialdehyde -> 2 H2O + H+ + Dihydrodipicolinate  (cytosol)

Fatty acid synthesis
1. b-ketoacyl synthetase (n-C18:1) (rxn10030_c0)
   15 NADPH + Acetyl-CoA + 22 H+ + 8 Malonyl-CoA -> 7 H2O + 15 NADP + 9 CoA + 8 CO2 + octadecenoate  (cytosol)